Galactose metabolism in Synechococcus sp. (strain ATCC 27264 / PCC 7002 / PR-6)
Subsystem of Path2Models BMID000000140834, a genome-scale metabolic model of Synechococcus sp. (strain ATCC 27264 / PCC 7002 / PR-6). It holds 7 reactions and 3 genes.
The model assigns no subsystems; reactions are grouped by the KEGG pathway of their KEGG reaction, so a group may be only a fragment of its pathway. Arrows are two-way because the pipeline did not curate directions.

1. ATP:alpha-D-glucose 6-phosphotransferase, EC 2.7.1.1, 2.7.1.2
   H(+) + alpha-D-glucose 6-phosphate(2-) + ADP <=> ATP + alpha-D-glucose  (intracellular)
   Genes: SYNPCC7002_A2438

2. alpha-D-Glucose 6-phosphate phosphohydrolase, EC 3.1.3.9
   H2O + alpha-D-glucose 6-phosphate(2-) <=> phosphate + alpha-D-glucose  (intracellular)
   Genes: SYNPCC7002_A2438

3. ATP:D-tagatose-6-phosphate 1-phosphotransferase, EC 2.7.1.11, 2.7.1.144, 2.7.1.145, 2.7.1.56
   H(+) + D-tagatose 1,6-bisphosphate + ADP <=> ATP + D-tagatofuranose 6-phosphate(2-)  (intracellular)
   Genes: SYNPCC7002_A0162

4. CTP:D-Tagatose 6-phosphate 1-phosphotransferase, EC 2.7.1.11
   2 H(+) + D-tagatose 1,6-bisphosphate + CDP <=> CTP(3-) + D-tagatofuranose 6-phosphate(2-)  (intracellular)
   Genes: SYNPCC7002_A0162

5. UTP:D-Tagatose 6-phosphate 1-phosphotransferase, EC 2.7.1.11
   2 H(+) + D-tagatose 1,6-bisphosphate + UDP <=> UTP (3-) + D-tagatofuranose 6-phosphate(2-)  (intracellular)
   Genes: SYNPCC7002_A0162

6. ITP:D-Tagatose 6-phosphate 1-phosphotransferase, EC 2.7.1.11
   2 H(+) + D-tagatose 1,6-bisphosphate + IDP <=> ITP(3-) + D-tagatofuranose 6-phosphate(2-)  (intracellular)
   Genes: SYNPCC7002_A0162

7. UDP-glucose 4-epimerase, EC 5.1.3.2
   UDP-D-glucose(2-) <=> UDP-alpha-D-galactose  (intracellular)
   Genes: SYNPCC7002_A1715

Genes: SYNPCC7002_A2438, SYNPCC7002_A0162, SYNPCC7002_A1715